Starch and sucrose metabolism in Propionibacterium acidifaciens
Subsystem of 556499.3 (emmamglass/ProbioticsAndWomensHealth), a genome-scale metabolic model of Propionibacterium acidifaciens. It holds 15 reactions and 20 genes.
The model file names no subsystems; reactions are grouped by the subsystem or pathway that their identifiers have in BiGG, VMH, KEGG or MetaCyc, so a group may be only a fragment of its pathway.
Gene identifiers with a prefix, such as pacd:EGX94_06075, appear to be sequence matches in KEGG and can belong to other species.

- Amylose + Glucose-1-phosphate <=> Starch + Phosphate in the cytosol. 1,4-alpha-D-Glucan:orthophosphate alpha-D-glucosyltransferase (EC 2.4.1.1), encoded by pacd:EGX94_06075 or pacd:EGX94_10860 or pacd:EGX94_00130 or mlu:Mlut_11750 or pacd:EGX94_00125.
- Maltose + ATP <=> 4-O-alpha-D-glucopyranosyl-1-O-phosphonato-alpha-D-glucopyranose + ADP + H+ in the cytosol. ATP:alpha-maltose 1-phosphotransferase (EC 2.7.1.175), encoded by pacd:EGX94_00145.
- D-Glucoside + H2O <=> D-Glucose + ROH in the cytosol. D-Glucoside glucohydrolase (EC 3.2.1.21), encoded by noa:BKM31_32915 or now:GBF35_11770 or mfol:DXT68_14260.
- CELB + H2O <=> 2 beta-D-Glucose in the cytosol. Cellobiose Glucohydrolase (EC 3.2.1.21), encoded by noa:BKM31_32915 or now:GBF35_11770 or mfol:DXT68_14260.
- ATP + Glucose-1-phosphate => ADPglucose + PPi in the cytosol. Adenosine Diphosphate Glucose Pyrophosphorylase (EC 2.7.7.27), encoded by pacd:EGX94_03235.
- Maltose <=> TRHL in the cytosol. Maltose alpha-D-glucosylmutase (EC 5.4.99.16), encoded by pacd:EGX94_00140.
- Trehalose 6-phosphate + H2O <=> TRHL + Phosphate in the cytosol. R06228 (EC 3.1.3.12), encoded by pacd:EGX94_00940.
- H2O + Maltose <=> 2 ALPHA-D-GLUCOSE in the cytosol. maltose glucohydrolase (EC 3.2.1.20), encoded by pacd:EGX94_05385 or pbu:L21SP3_01632.
- H2O + Sucrose <=> ALPHA-D-GLUCOSE + FRUCTOSE in the cytosol. R06088 (EC 3.2.1.20, 3.2.1.26, 3.2.1.48), encoded by pacd:EGX94_05385 or pacd:EGX94_01840 or pbu:L21SP3_01632.
- FRUCTOSE + ATP <=> ADP + H+ + 6-O-phosphonato-beta-D-fructofuranose in the cytosol. Hexokinase (EC 2.7.1.1, 2.7.1.4), encoded by pacd:EGX94_07950.
- beta-D-Glucose 1-phosphate <=> beta-D-Glucose 6-phosphate in the cytosol. beta-D-Glucose 1-phosphate 1,6-phosphomutase (EC 5.4.2.6), encoded by tbh:Tbon_00840.
- UDP-glucose + 6-O-phosphonato-alpha-D-glucopyranose <=> UDP + Trehalose 6-phosphate in the cytosol. Udpglucose:D-Glucose-6-Phosphate 1-Alpha-D-Glucosyltransferase, Nucleus (EC 2.4.1.15), encoded by pacd:EGX94_00945.
- UDPglucuronate <=> UDPgalacturonate in the cytosol. UDP glucuronic epimerase (EC 5.1.3.6), encoded by deo:CAY53_10930.
- Sucrose + Protein N-pros-phosphohistidine <=> 6-Phosphosucrose + Protein histidine in the cytosol. R06212 (EC 2.7.1.69), encoded by scp:HMPREF0833_11118.
- 6-Phosphosucrose + H2O <=> D-glucose-6-phosphate + D-Fructose in the cytosol. Beta-Fructofuranosidase (EC 3.2.1.26), encoded by pacd:EGX94_01840.